B theta (franciscozorrilla/Chalmers-iGEM2018): Valine, Leucine, and Isoleucine Metabolism
Organism: an organism or community that the file does not name
18 reactions.

1. acetolactate synthase, EC 2.2.1.6
   H+ + 2 Pyruvate → (S)-2-Acetolactate + CO2  (c_bth)

2. ketol-acid reductoisomerase (2,3-dihydroxy-3-methylbutanoate), EC 1.1.1.383, 1.1.1.86
   (R)-2,3-Dihydroxy-3-methylbutanoate + Nicotinamide adenine dinucleotide phosphate ⇌ (S)-2-Acetolactate + H+ + Nicotinamide adenine dinucleotide phosphate - reduced  (c_bth)

3. dihydroxy-acid dehydratase (2,3-dihydroxy-3-methylbutanoate), EC 4.2.1.9
   (R)-2,3-Dihydroxy-3-methylbutanoate → 3-Methyl-2-oxobutanoate + H2O  (c_bth)

4. 2-isopropylmalate synthase, EC 2.3.3.13
   3-Methyl-2-oxobutanoate + Acetyl-CoA + H2O → 3-Carboxy-3-hydroxy-4-methylpentanoate + Coenzyme A + H+  (c_bth)

5. 2-isopropylmalate hydratase, EC 4.2.1.33
   2-Isopropylmaleate + H2O ⇌ 3-Carboxy-3-hydroxy-4-methylpentanoate  (c_bth)

6. valine transaminase, EC 2.6.1.42, 2.6.1.6
   3-Methyl-2-oxobutanoate + L-Glutamate ⇌ 2-Oxoglutarate + L-Valine  (c_bth)

7. isoleucine transaminase, EC 2.6.1.42
   (S)-3-Methyl-2-oxopentanoate + L-Glutamate ⇌ 2-Oxoglutarate + L-Isoleucine  (c_bth)

8. Dihydroxy-acid dehydratase (2,3-dihydroxy-3-methylpentanoate), EC 4.2.1.9
   (R)-2,3-Dihydroxy-3-methylpentanoate → (S)-3-Methyl-2-oxopentanoate + H2O  (c_bth)

9. 3-isopropylmalate dehydratase, EC 4.2.1.33
   2-Isopropylmaleate + H2O ⇌ 3-Carboxy-2-hydroxy-4-methylpentanoate  (c_bth)

10. 3-isopropylmalate dehydrogenase, EC 1.1.1.85
   3-Carboxy-2-hydroxy-4-methylpentanoate + Nicotinamide adenine dinucleotide → 3-Carboxy-4-methyl-2-oxopentanoate + H+ + Nicotinamide adenine dinucleotide - reduced  (c_bth)

11. 2-Oxo-4-methyl-3-carboxypentanoate decarboxylation, EC 1.1.1.85
   3-Carboxy-4-methyl-2-oxopentanoate + H+ → 4-Methyl-2-oxopentanoate + CO2  (c_bth)

12. leucine transaminase (irreversible), EC 2.6.1.42, 2.6.1.6, 2.6.1.67
   4-Methyl-2-oxopentanoate + L-Glutamate → 2-Oxoglutarate + L-Leucine  (c_bth)

13. ketol-acid reductoisomerase (2-Acetolactate), EC 1.1.1.86
   (R)-2,3-Dihydroxy-3-methylpentanoate + Nicotinamide adenine dinucleotide phosphate ⇌ (S)-2-Aceto-2-hydroxybutanoate + H+ + Nicotinamide adenine dinucleotide phosphate - reduced  (c_bth)

14. 2-isopropylmalate synthase
   Acetyl-CoA + H2O + Pyruvate → Coenzyme A + (R)-2-Methylmalate  (c_bth)

15. (R)-2-Methylmalate hydro-lyase
   (R)-2-Methylmalate → H2O + 2-Methylmaleate  (c_bth)

16. LEUCD
   H2O + 2-Methylmaleate → D-erythro-3-Methylmalate  (c_bth)

17. (2R,3S)-3-methylmalate:NAD+ oxidoreductase
   Nicotinamide adenine dinucleotide + D-erythro-3-Methylmalate → 2-Oxobutanoate + CO2 + H+ + Nicotinamide adenine dinucleotide - reduced  (c_bth)

18. 2-aceto-2-hydroxybutanoate synthase, EC 2.2.1.6
   2-Oxobutanoate + H+ + Pyruvate → (S)-2-Aceto-2-hydroxybutanoate + CO2  (c_bth)